Aminosugars metabolism in Acinetobacter baumannii strain 470.1345
Subsystem of iCN718 strain model 470.1345, a genome-scale metabolic model of Acinetobacter baumannii strain 470.1345. It holds 9 reactions and 7 genes.

1. Glutamine-fructose-6-phosphate transaminase (GF6PTA), EC 2.6.1.16
   D-Fructose 6-phosphate + L-Glutamine => D-Glucosamine 6-phosphate + L-Glutamate  (cytosol)
   Genes: ABAYE0089

2. Phosphoglucosamine mutase (PGAMT), EC 5.4.2.10
   D-Glucosamine 1-phosphate <=> D-Glucosamine 6-phosphate  (cytosol)
   Genes: ABAYE0167

3. Glucosamine-1-phosphate N-acetyltransferase (G1PACT), EC 2.3.1.157, 2.3.1.4
   Acetyl-CoA + D-Glucosamine 1-phosphate => N-Acetyl-D-glucosamine 1-phosphate + Coenzyme A + H+  (cytosol)
   Genes: ABAYE0090

4. UDP-N-acetylglucosamine diphosphorylase (UAGDP), EC 2.7.7.23
   N-Acetyl-D-glucosamine 1-phosphate + H+ + UTP C9H11N2O15P3 <=> Diphosphate + UDP-N-acetyl-D-glucosamine  (cytosol)
   Genes: ABAYE0090

5. UDP-N-acetyl-D-glucosamine 2-epimerase (Hydrolysis) (UAG2EMA), EC 3.2.1.183, 5.1.3.14, 5.1.3.7
   H2O + UDP-N-acetyl-D-glucosamine <=> N-Acetyl-D-mannosamine + H+ + UDP C9H11N2O12P2  (cytosol)
   Genes: ABAYE0969

6. UDP-N-acetylglucosamine 2-epimerase (UAG2E), EC 5.1.3.14
   UDP-N-acetyl-D-glucosamine <=> UDP-N-acetyl-D-mannosamine  (cytosol)
   Genes: ABAYE0969

7. UDP-N-acetylglucosamine 1-carboxyvinyltransferase (UAGCVT), EC 2.5.1.7
   Phosphoenolpyruvate + UDP-N-acetyl-D-glucosamine => Phosphate + UDP-N-acetyl-3-O-(1-carboxyvinyl)-D-glucosamine  (cytosol)
   Genes: ABAYE3133

8. UDP-N-acetylenolpyruvoylglucosamine reductase (UAPGR), EC 1.3.1.98
   H+ + Nicotinamide adenine dinucleotide phosphate - reduced + UDP-N-acetyl-3-O-(1-carboxyvinyl)-D-glucosamine => Nicotinamide adenine dinucleotide phosphate + UDP-N-acetylmuramate  (cytosol)
   Genes: ABAYE1526

9. Beta-N-acetylhexosaminidase, cytosol (AHEXASE3), EC 3.2.1.52
   N,N'-diacetylchitobiose + H2O => 2 N-Acetyl-D-glucosamine  (cytosol)
   Genes: ABAYE3272